One subsystem of 47678.1147 (emmamglass/PATHGENN), a genome-scale metabolic model of Bacteroides caccae: 18 reactions and 44 genes.
The model file names no subsystems; reactions are grouped by the subsystem or pathway that their identifiers have in BiGG, VMH, KEGG or MetaCyc, so a group may be only a fragment of its pathway.
Identifiers like fgg:FSB75_17425 are KEGG genes, often of other species, which seem to stand in for this genome's matching genes.

1. Lactose galactohydrolase, EC 3.2.1.108
   beta-Lactose + H2O ⇌ beta D-Galactose + ALPHA-D-GLUCOSE  (cytosol)
   Genes: fgg:FSB75_17425 or bcac:CGC64_01000 or alus:STSP2_02529 or csto:CGC58_06395 or pmw:B2K_29645 or bcac:CGC64_03275 or fcm:BIW12_07185 or orh:Ornrh_0591 or bcac:CGC64_03515 or bcac:CGC64_04240 or psn:Pedsa_3402 or bcac:CGC64_07470 or bcac:CGC64_06895 or bcac:CGC64_07215 or bcac:CGC64_02935 or bcac:CGC64_16105 or bth:BT_0993 or alus:STSP2_02465 or ahe:Arch_1292 or bcac:CGC64_09270 or bcac:CGC64_08655 or tth:TT_P0220 or bcac:CGC64_16355 or pbk:Back11_57910

2. Sucrose Alpha-Glucohydrolase, EC 3.2.1.10, 3.2.1.20, 3.2.1.26
   Sucrose + H2O ⇌ D-Fructose + ALPHA-D-GLUCOSE  (cytosol)
   Genes: bcac:CGC64_02445 or bcac:CGC64_17265 or ruf:TH63_00410 or arb:A9P82_00655 or bcac:CGC64_12475 or acm:AciX9_0202 or bcac:CGC64_02485

3. Melibiose Galactohydrolase, EC 3.2.1.22
   Melibiose + H2O ⇌ alpha-D-Galactose + ALPHA-D-GLUCOSE  (cytosol)
   Genes: dori:FH5T_01990 or bcac:CGC64_04690 or bxy:BXY_19750 or elz:FCS00_03410

4. R06070, EC 3.2.1.-, 3.2.1.22
   Melitose + H2O ⇌ Sucrose + alpha-D-Galactose  (cytosol)
   Genes: dori:FH5T_01990 or bcac:CGC64_04690 or bxy:BXY_19750 or elz:FCS00_03410

5. R03634, EC 3.2.1.22
   Stachyose + H2O ⇌ Melitose + alpha-D-Galactose  (cytosol)
   Genes: dori:FH5T_01990 or bcac:CGC64_04690 or bxy:BXY_19750 or elz:FCS00_03410

6. 4-epimerase, EC 5.1.3.2
   UDP-glucose ⇌ UDP-galactose  (cytosol)
   Genes: bcac:CGC64_12125 or bmx:BMS_1207 or bvs:BARVI_07710

7. UDP-D-galactopyranose furanomutase, EC 5.4.99.9
   UDP-galactose ⇌ UDP-D-galacto-1,4-furanose  (cytosol)
   Genes: bcac:CGC64_04430 or bcac:CGC64_04375

8. CTP:D-Tagatose 6-phosphate 1-phosphotransferase, EC 2.7.1.11
   D-Tagatose 6-phosphate + CTP ⇌ D-Tagatose 1,6-biphosphate + H+ + CDP  (cytosol)
   Genes: bcac:CGC64_18180

9. ITP:D-Tagatose 6-phosphate 1-phosphotransferase, EC 2.7.1.11
   ITP + D-Tagatose 6-phosphate ⇌ H+ + IDP + D-Tagatose 1,6-biphosphate  (cytosol)
   Genes: bcac:CGC64_18180

10. UTP:D-Tagatose 6-phosphate 1-phosphotransferase, EC 2.7.1.11
   UTP + D-Tagatose 6-phosphate ⇌ UDP + H+ + D-Tagatose 1,6-biphosphate  (cytosol)
   Genes: bcac:CGC64_18180

11. ATP:D-tagatose-6-phosphate 1-phosphotransferase, EC 2.7.1.11, 2.7.1.144, 2.7.1.56
   ATP + D-Tagatose 6-phosphate ⇌ ADP + H+ + D-Tagatose 1,6-biphosphate  (cytosol)
   Genes: bcac:CGC64_18180 or bcac:CGC64_04325

12. Manninotriose Galactohydrolase, EC 3.2.1.22
   Manninotriose + H2O ⇌ Galactose + Melibiose  (cytosol)
   Genes: dori:FH5T_01990 or bcac:CGC64_04690 or bxy:BXY_19750 or elz:FCS00_03410

13. ATP:D-galactose 1-phosphotransferase, EC 2.7.1.6
   Galactose + ATP ⇌ D-Galactose 1-phosphate + ADP + H+  (cytosol)
   Genes: bcac:CGC64_10360

14. Galactosylglycerol Galactohydrolase, EC 3.2.1.22
   Galactosylglycerol + H2O ⇌ Glycerol + Galactose  (cytosol)
   Genes: dori:FH5T_01990 or bcac:CGC64_04690 or bxy:BXY_19750 or elz:FCS00_03410

15. Melibiitol Galactohydrolase, EC 3.2.1.22
   Melibiitol + H2O ⇌ Sorbitol + Galactose  (cytosol)
   Genes: dori:FH5T_01990 or bcac:CGC64_04690 or bxy:BXY_19750 or elz:FCS00_03410

16. Epimelibiose Galactohydrolase, EC 3.2.1.22
   Epimelibiose + H2O ⇌ Galactose + D-Mannose  (cytosol)
   Genes: dori:FH5T_01990 or bcac:CGC64_04690 or bxy:BXY_19750 or elz:FCS00_03410

17. 3-O-Alpha-D-Galactosyl-1D-Myo-Inositol Galactohydrolase, EC 3.2.1.22
   Galactinol + H2O ⇌ Galactose + L-Inositol  (cytosol)
   Genes: dori:FH5T_01990 or bcac:CGC64_04690 or bxy:BXY_19750 or elz:FCS00_03410

18. Protein-N(pai)-phosphohistidine:sugar N(pai)-phosphotransferase, EC 2.7.1.69
   Dulcose + Protein N-pros-phosphohistidine ⇌ Galactitol 1-phosphate + Protein histidine  (cytosol)
   Genes: bcac:CGC64_07050

Subsystem: Galactose metabolism